Pantothenate and CoA Biosynthesis in an organism or community that the file does not name
Subsystem of CLasIshi_M15 (cristalzucsd/Liberibacter), a genome-scale metabolic model of an organism or community that the file does not name. It holds 13 reactions and 8 genes.

- H+ + 2 Pyruvate => CO2 + (S)-2-Acetolactate in the unknownCompartment1. Acetolactate synthase (EC 2.2.1.6), no gene assigned.
- (R)-2,3-Dihydroxy-3-methylbutanoate => H2O + 3-Methyl-2-oxobutanoate in the unknownCompartment1. Dihydroxy-acid dehydratase (2,3-dihydroxy-3-methylbutanoate) (EC 4.2.1.9), no gene assigned.
- H2O + 3-Methyl-2-oxobutanoate + 5,10-Methylenetetrahydrofolate => 5,6,7,8-Tetrahydrofolate + 2-Dehydropantoate in the unknownCompartment1. 3-methyl-2-oxobutanoate hydroxymethyltransferase (EC 2.1.2.11), no gene assigned.
- Nicotinamide adenine dinucleotide phosphate - reduced + H+ + 2-Dehydropantoate => Nicotinamide adenine dinucleotide phosphate + (R)-Pantoate in the unknownCompartment1. 2-dehydropantoate 2-reductase (EC 1.1.1.169), encoded by VBICanLib130745_1050.
- ATP + (R)-Pantoate + Beta-Alanine => H+ + AMP + Diphosphate + (R)-Pantothenate in the unknownCompartment1. Pantothenate synthase (EC 6.3.2.1), encoded by VBICanLib130745_0626.
- ATP + (R)-Pantothenate => H+ + ADP + D-4'-Phosphopantothenate in the unknownCompartment1. Pantothenate kinase (EC 2.7.1.33), encoded by VBICanLib130745_0412.
- CTP + L-Cysteine + D-4'-Phosphopantothenate => H+ + Phosphate + CDP + N-((R)-4-Phosphopantothenoyl)-L-cysteine in the unknownCompartment1. Phosphopantothenate-cysteine ligase (EC 6.3.2.5), encoded by VBICanLib130745_0626.
- H+ + N-((R)-4-Phosphopantothenoyl)-L-cysteine => CO2 + Pantetheine 4'-phosphate in the unknownCompartment1. Phosphopantothenoylcysteine decarboxylase (EC 4.1.1.36), encoded by VBICanLib130745_0626.
- H+ + ATP + Pantetheine 4'-phosphate <=> Diphosphate + Dephospho-CoA in the unknownCompartment1. Pantetheine-phosphate adenylyltransferase (EC 2.7.7.3), encoded by VBICanLib130745_0067.
- ATP + Dephospho-CoA => H+ + ADP + Coenzyme A in the unknownCompartment1. Dephospho-CoA kinase (EC 2.7.1.24), encoded by VBICanLib130745_0422.
- H2O + 5,6-dihydrouracil => H+ + N-Carbamoyl-beta-alanine in the unknownCompartment1. Dihydropyrimidinase (5,6-dihydrouracil) (EC 3.5.2.2), encoded by VBICanLib130745_0198.
- 2 H+ + H2O + N-Carbamoyl-beta-alanine => CO2 + Ammonium + Beta-Alanine in the unknownCompartment1. B-ureidopropionase (EC 3.5.1.6), encoded by VBICanLib130745_1048.
- Nicotinamide adenine dinucleotide phosphate + 5,6-dihydrouracil <=> Nicotinamide adenine dinucleotide phosphate - reduced + H+ + Uracil in the unknownCompartment1. Dihydrouracil dehydrogenase (NADP) (EC 1.3.1.2), encoded by VBICanLib130745_0347.

Genes: VBICanLib130745_0198, VBICanLib130745_0422, VBICanLib130745_1050, VBICanLib130745_0347, VBICanLib130745_0626, VBICanLib130745_0412, VBICanLib130745_0067, VBICanLib130745_1048